One subsystem of EMBL GEMs Mitsuokella multacida DSM 20544, a genome-scale metabolic model of Mitsuokella multacida DSM 20544: 19 reactions and 26 genes.
The model file names no subsystems; reactions are grouped by the subsystem or pathway that their identifiers have in BiGG, VMH, KEGG or MetaCyc, so a group may be only a fragment of its pathway.

1. Alcohol dehydrogenase (ethanol, NADP), EC 1.1.1.1, 1.1.1.184, 1.1.1.2
   Ethanol + NADP+ <-> Acetaldehyde + H+ + NADPH  (cytosol)
   Genes: MITSMUL_RS09255 [WP_005842068_1] or MITSMUL_RS09195 [WP_040636144_1]

2. Enolase, EC 4.2.1.11
   D-Glycerate 2-phosphate <-> H2O + Phosphoenolpyruvate  (cytosol)
   Genes: eno [WP_040635577_1]

3. Pyruvate kinase, EC 2.7.1.40
   ADP + H+ + Phosphoenolpyruvate -> ATP + Pyruvate  (cytosol)
   Genes: pyk [WP_005841340_1]

4. Phosphoglycerate mutase, EC 5.4.2.12
   D-Glycerate 2-phosphate <-> 3-Phospho-D-glycerate  (cytosol)
   Genes: MITSMUL_RS00110 [WP_005838802_1] or gpmI [WP_005841065_1]

5. Phosphoglycerate kinase, EC 2.7.2.3
   3-Phospho-D-glycerate + ATP <-> 3-Phospho-D-glyceroyl phosphate + ADP  (cytosol)
   Genes: MITSMUL_RS06415 [WP_005841061_1]

6. Glyceraldehyde-3-phosphate dehydrogenase, EC 1.2.1.59
   Glyceraldehyde 3-phosphate + NAD+ + Phosphate <-> 3-Phospho-D-glyceroyl phosphate + H+ + NADH  (cytosol)
   Genes: gap [WP_005841058_1]

7. Fructose-bisphosphate aldolase, EC 4.1.2.13
   D-Fructose 1,6-bisphosphate <-> Dihydroxyacetone phosphate + Glyceraldehyde 3-phosphate  (cytosol)
   Genes: MITSMUL_RS06520 [WP_005841100_1] or fba [WP_040635288_1]

8. Triose-phosphate isomerase, EC 5.3.1.1
   Dihydroxyacetone phosphate <-> Glyceraldehyde 3-phosphate  (cytosol)
   Genes: MITSMUL_RS06415 [WP_005841061_1] or tpiA [WP_005841063_1]

9. Fructose-bisphosphatase, EC 3.1.3.11
   D-Fructose 1,6-bisphosphate + H2O -> D-Fructose 6-phosphate + Phosphate  (cytosol)
   Genes: MITSMUL_RS05915 [WP_005840869_1]

10. Phosphofructokinase, EC 2.7.1.11
   ATP + D-Fructose 6-phosphate -> ADP + D-Fructose 1,6-bisphosphate + H+  (cytosol)
   Genes: pfkA [WP_005841154_1] or pfkA [WP_040636417_1]

11. Phosphofructokinase (ppi-dependent, EC 2.7.1.90
   D-Fructose 6-phosphate + Diphosphate -> D-Fructose 1,6-bisphosphate + H+ + Phosphate  (cytosol)
   Genes: pfp [WP_005839116_1]

12. Glucose-6-phosphate isomerase, EC 5.3.1.9
   D-Glucose 6-phosphate <-> D-Fructose 6-phosphate  (cytosol)
   Genes: MITSMUL_RS04510 [WP_005840332_1]

13. Glucose-6-phosphate phosphatase, EC 3.1.3.9
   D-Glucose 6-phosphate + H2O -> D-Glucose + Phosphate  (cytosol)
   Genes: MITSMUL_RS04370 [WP_005840291_1] or MITSMUL_RS11455 [WP_050751711_1]

14. Hexokinase (D-glucose:ATP), EC 2.7.1.2
   ATP + D-Glucose -> ADP + D-Glucose 6-phosphate + H+  (cytosol)
   Genes: MITSMUL_RS04415 [WP_005840305_1] or MITSMUL_RS05240 [WP_005840622_1] or MITSMUL_RS06745 [WP_005841164_1]

15. 1,4-alpha-glucan branching enzyme (glycogen -> bglycogen), EC 2.4.1.18
   Glycogen -> Branching glycogen  (cytosol)
   Genes: glgB [WP_040636083_1]

16. Glycogen debranching enzyme (bglycogen -> glycogen), EC 2.4.1.18
   Branching glycogen -> Glycogen  (cytosol)

17. Glycogen phosphorylase
   Glycogen + Phosphate -> D-Glucose 1-phosphate  (cytosol)
   Genes: MITSMUL_RS08285 [WP_040636082_1] or glgB [WP_040636083_1]

18. Glucose-1-phosphate adenylyltransferase, EC 2.7.7.27
   ATP + D-Glucose 1-phosphate + H+ -> ADPglucose + Diphosphate  (cytosol)
   Genes: MITSMUL_RS08275 [WP_040636079_1] or glgD [WP_040636080_1]

19. Glycogen synthase (ADPGlc), EC 2.4.1.21
   ADPglucose -> ADP + Glycogen + H+  (cytosol)
   Genes: glgA [WP_005841711_1] or WP_084778618.1

Genes: MITSMUL_RS09255, MITSMUL_RS09195, eno, MITSMUL_RS06520, fba, MITSMUL_RS05915, MITSMUL_RS04370, MITSMUL_RS11455, gap, glgB, MITSMUL_RS08285, glgA, WP_084778618.1, MITSMUL_RS08275, glgD, MITSMUL_RS04415, MITSMUL_RS05240, MITSMUL_RS06745, pfkA, pfp, MITSMUL_RS04510, MITSMUL_RS06415, MITSMUL_RS00110, gpmI, pyk, tpiA

Subsystem: Glycolysis / Gluconeogenesis